Model Exported from COBRA Toolbox (gksuraishkumar/SPUM): Exchange reaction (part 3 of 7)
Organism: an organism or community that the file does not name
1139 reactions and 797 genes.

- 2 Phosphatidylglycerol dioctadecanoyl <-> Sulfite + Stearoylcardiolipin (B. subtilis) in the cytoplasm. stearoyl-cardiolipin synthase (EC 2.7.8.0), encoded by COBRAProtein506 [BMD_5173] or COBRAProtein505 [BMD_1477] or COBRAProtein504 [BMD_0720] or COBRAProtein503 [BMD_0484].
- Mercaptopyruvate + Sulfite -> Pyruvate + Thiosulfate in the cytoplasm. thiosulfate/3-mercaptopyruvate sulfurtransferase (EC 2.8.1.2), encoded by COBRAProtein68 [BMD_1928].
- Pyruvate + L-Glutamine -> L-Alanine + 2-Oxoglutaramate in the cytoplasm. glutamine---pyruvate transaminase (EC 2.6.1.15), no gene assigned.
- H2O + Ala-Gln <-> L-Alanine + L-Glutamine in the cytoplasm. aminopeptidase (EC 3.4.11.18), encoded by COBRAProtein218 [BMD_4809] or COBRAProtein215 [BMD_0156] or COBRAProtein216 [BMD_0304] or COBRAProtein217 [BMD_1590].
- H2O + Ala-His <-> L-Alanine + L-Histidine in the cytoplasm. aminopeptidase (EC 3.4.11.18), encoded by COBRAProtein219 [BMD_4947] or COBRAProtein218 [BMD_4809] or COBRAProtein215 [BMD_0156] or COBRAProtein216 [BMD_0304] or COBRAProtein217 [BMD_1590].
- H2O + ala-L-asp-L <-> L-Alanine + L-Aspartate in the cytoplasm. aminopeptidase (EC 3.4.11.18), encoded by COBRAProtein219 [BMD_4947] or COBRAProtein218 [BMD_4809] or COBRAProtein215 [BMD_0156] or COBRAProtein216 [BMD_0304] or COBRAProtein217 [BMD_1590].
- H2O + ala-L-Thr-L <-> L-Alanine + L-Threonine in the cytoplasm. aminopeptidase (EC 3.4.11.18), encoded by COBRAProtein219 [BMD_4947] or COBRAProtein218 [BMD_4809] or COBRAProtein215 [BMD_0156] or COBRAProtein216 [BMD_0304] or COBRAProtein217 [BMD_1590]. PMID 5001194, 20004515.
- H2O + L-alanylglycine <-> L-Alanine + Glycine in the cytoplasm. aminopeptidase (EC 3.4.11.18), encoded by COBRAProtein219 [BMD_4947] or COBRAProtein218 [BMD_4809] or COBRAProtein215 [BMD_0156] or COBRAProtein216 [BMD_0304] or COBRAProtein217 [BMD_1590].
- L-Alanine + ATP + UDP-N-acetylmuramate -> H+ + ADP + Orthophosphate + UDP-N-acetylmuramoyl-L-alanine in the cytoplasm. UDP-N-acetylmuramate-alanine ligase (EC 6.3.2.8), encoded by COBRAProtein458 [BMD_4810].
- ATP + D-Glutamate + UDP-N-acetylmuramoyl-L-alanine -> H+ + ADP + Orthophosphate + UDP-N-acetylmuramoyl-L-alanyl-D-glutamate in the cytoplasm. UDP-N-acetylmuramoylalanine-D-glutamate ligase (EC 6.3.2.9), encoded by COBRAProtein459 [BMD_4265].
- ATP + meso-2,6-Diaminoheptanedioate + UDP-N-acetylmuramoyl-L-alanyl-D-glutamate -> H+ + ADP + Orthophosphate + UDP-N-acetylmuramoyl-L-alanyl-D-gamma-glutamyl-meso-2,6-diaminopimelate in the cytoplasm. UDP-N-acetylmuramoylalanyl-D-glutamate-2,6-diaminopimelate ligase (EC 6.3.2.13), encoded by COBRAProtein460 [BMD_4267].
- L-Alanine + Pimeloyl-[acyl-carrierprotein] -> CO2 + Acyl-carrierprotein + 8-Amino-7-oxononanoate in the cytoplasm. 8-amino-7-oxononanoate synthase (EC 2.3.1.47), encoded by COBRAProtein579 [BMD_3693].
- Acetyl-CoA + 8-Amino-7-oxononanoate <-> CoA + 3-Oxodecanoyl-CoA in the cytoplasm. myristoyl-CoA:acetylCoA C-myristoyltransferase|acetyl-CoA C-acyltransferase (tetradecanoyl-CoA)|3-ketoacyl-CoA thiolase|acetul-CoA acyltransferase (tetradecanoyl-CoA), peroxisomal|myristoyl-CoA:acetylCoA C-myristoyltransferase|acetyl-CoA C-acyltransferase (tetradecanoyl-CoA) (r)|3oxoacyl-coa thiolase (c16:0) (EC 2.3.1.16), encoded by COBRAProtein112 [BMD_4991].
- NAD+ + (S)-Hydroxydecanoyl-CoA <-> NADH + H+ + 3-Oxodecanoyl-CoA in the cytoplasm. 3-hydroxyacyl-CoA dehydrogenase (EC 1.1.1.35), encoded by COBRAProtein111 [BMD_4992].
- CoA + 3-Oxodecanoyl-CoA <-> Acetyl-CoA + Octanoyl-CoA in the cytoplasm. acetyl-CoA acyltransferase (fadA) (EC 2.3.1.16), encoded by COBRAProtein112 [BMD_4991].
- 4 H+ + CoA + 3-Oxopalmitoyl-CoA <-> Acetyl-CoA + tetradecanoyl-CoA(C14:0CoA) in the cytoplasm. acetyl-CoA acyltransferase (fadA) (EC 2.3.1.16), encoded by COBRAProtein112 [BMD_4991].
- CoA + 3-Oxotetradecanoyl-CoA <-> Acetyl-CoA + Lauroyl-CoA in the cytoplasm. acetyl-CoA acyltransferase (fadA) (EC 2.3.1.16), encoded by COBRAProtein112 [BMD_4991]. PMID 4960894, 13513599.
- CoA + 3-Oxododecanoyl-CoA <-> Acetyl-CoA + Decanoyl-CoA in the cytoplasm. acetyl-CoA acyltransferase (fadA) (EC 2.3.1.16), encoded by COBRAProtein112 [BMD_4991].
- CoA + 3-Oxooctanoyl-CoA <-> Acetyl-CoA + Hexanoyl-CoA in the cytoplasm. acetyl-CoA acyltransferase (fadA) (EC 2.3.1.16), encoded by COBRAProtein112 [BMD_4991].
- Acetyl-CoA + Succinyl-CoA <-> CoA + 3-oxoadipyl-CoA in the cytoplasm. acetyl-CoA acyltransferase (fadA) (EC 2.3.1.16), encoded by COBRAProtein112 [BMD_4991].
- NADP+ + CoA + 3-Oxopropanoate <-> CO2 + NADPH + Acetyl-CoA in the cytoplasm. malonate-semialdehyde dehydrogenase (acetylating) (EC 1.2.1.18), encoded by COBRAProtein115 [BMD_4404] or COBRAProtein113 [BMD_0493] or COBRAProtein114 [BMD_1655].
- Acetyl-CoA + L-Homoserine -> CoA + O-Acetyl-L-homoserine in the cytoplasm. homoserine O-acetyltransferase (EC 2.3.1.31), encoded by COBRAProtein69 [BMD_1937].
- L-Cysteine + O-Acetyl-L-homoserine -> H+ + Cystathionine + Acetate in the cytoplasm. cystathionine gamma-synthase (metB) (EC 2.5.1.48), encoded by COBRAProtein71 [BMD_1878] or COBRAProtein70 [BMD_1396].
- H+_e [extracellular] + Acetate [extracellular] <-> H+ [cytoplasm] + Acetate [cytoplasm]. acetate transport in/out via proton symport, encoded by COBRAProtein858 [BMD_0908].
- L-Serine + L-Homocysteine <-> H2O + Cystathionine in the cytoplasm. L-serine hydro-lyase (adding homocysteine) (EC 4.2.1.22), no gene assigned.
- H2O + Cystathionine -> Pyruvate + Ammonia + L-Homocysteine in the cytoplasm. cystathionine beta-lyase (metC) (EC 4.4.1.8), encoded by COBRAProtein65 [BMD_4937] or COBRAProtein64 [BMD_1397]. PMID 3118900, 3122782, 8425537, 13620658.
- L-Homocysteine + S-Adenosyl-L-methionine -> H+ + L-Methionine + S-Adenosyl-L-homocysteine in the cytoplasm. homocysteine S-methyltransferase (EC 2.1.1.10), encoded by COBRAProtein73 [BMD_1274] or COBRAProtein72 [BMD_0849].
- H2O + ATP + L-Methionine -> Diphosphate + Orthophosphate + S-Adenosyl-L-methionine in the cytoplasm. S-adenosylmethionine synthetase (EC 2.5.1.6), encoded by COBRAProtein75 [BMD_4847].
- S-Adenosyl-L-methionine + Cytosine <-> H+ + S-Adenosyl-L-homocysteine + 5-Methylcytosine in the cytoplasm. S-Adenosyl-L-methionine:DNA (cytosine-5-)-methyltransferase (EC 2.1.1.0), encoded by COBRAProtein76 [BMD_4583].
- H2O + H+ + 5-Methylcytosine <-> Ammonia + Thymine in the cytoplasm. cytosine deaminase (EC 3.5.4.1), encoded by COBRAProtein710 [BMD_0986].
- 2-Deoxy-D-ribose1-phosphate + Thymine <-> Orthophosphate + Thymidine in the cytoplasm. thymidine phosphorylase (EC 2.4.2.4), no gene assigned.
- ATP + Thymidine -> H+ + ADP + dTMP in the cytoplasm. thymidine kinase (EC 2.7.1.21), encoded by COBRAProtein716 [BMD_5156].
- 5,10-Methylenetetrahydrofolate + dUMP <-> Dihydrofolate + dTMP in the cytoplasm. thymidylate synthase (EC 2.1.1.45), encoded by COBRAProtein597 [BMD_4045].
- ATP + dTMP <-> ADP + dTDP in the cytoplasm. dTMP kinase (EC 2.7.4.9), encoded by COBRAProtein717 [BMD_0046].
- ATP + dTDP -> ADP + dTTP in the cytoplasm. nucleoside-diphosphate kinase (EC 2.7.4.6), encoded by COBRAProtein677 [BMD_4314].
- Cytidine + dTTP -> H+ + CMP + dTDP in the cytoplasm. uridine kinase (EC 2.7.1.48), encoded by COBRAProtein705 [BMD_4589].
- Uridine + dTTP -> H+ + UDP-N-acetylmuramoyl-L-alanyl-D-glutamyl-meso-2,6-diaminopimeloyl-D-alanyl-D-alanine + dTDP in the cytoplasm. uridine kinase (EC 2.7.1.48), encoded by COBRAProtein705 [BMD_4589].
- ATP + UDP-N-acetylmuramoyl-L-alanyl-D-glutamyl-meso-2,6-diaminopimeloyl-D-alanyl-D-alanine <-> ADP + UDP in the cytoplasm. cytidylate kinase/uridylate kinase (EC 2.7.4.22), encoded by COBRAProtein708 [BMD_4150].
- H+_e [extracellular] + UDP-N-acetylmuramoyl-L-alanyl-D-glutamyl-meso-2,6-diaminopimeloyl-D-alanyl-D-alanine [extracellular] <-> H+ [cytoplasm] + UDP-N-acetylmuramoyl-L-alanyl-D-glutamyl-meso-2,6-diaminopimeloyl-D-alanyl-D-alanine [cytoplasm]. UMP transport in via proton symport, encoded by COBRAProtein987 [BMD_3552] or COBRAProtein986 [BMD_2812].
- H2O + 30 UDP-glucose + 30 UDP-N-acetyl-D-galactosamine <-> 30 UDP + 30 UDP-N-acetylmuramoyl-L-alanyl-D-glutamyl-meso-2,6-diaminopimeloyl-D-alanyl-D-alanine + tcam in the cytoplasm. TECA4S|minor teichoic acid synthesis (n=30), no gene assigned.
- 0.016 glycerol teichoic acid (n=45), linked, unsubstituted + 0.00808 glycerol teichoic acid (n=45), linked, glucose substituted + 0.0112 glycerol teichoic acid (n=45), linked, D-ala substituted + 0.0145 tcam + 0.453 Peptidoglycan polymer (n subunits) <-> 0.48828 Peptidoglycan polymer (n-1 subunits) + Cell wall of B. subtilis in the cytoplasm. Cell wall biosynthesis, no gene assigned.
- Prenol-45n teichoic acid + Peptidoglycan polymer (n-1 subunits) <-> all-trans-Undecaprenylphosphate + glycerol teichoic acid (n=45), linked, unsubstituted in the cytoplasm. Teichoic acid (unsubstituted) export (EC 7.5.2.4), no gene assigned.
- Prenol-45n teichoic acid-glucose substituted + Peptidoglycan polymer (n-1 subunits) <-> all-trans-Undecaprenylphosphate + glycerol teichoic acid (n=45), linked, glucose substituted in the cytoplasm. Teichoic acid (glucose substituted) export (EC 3.6.3.40), no gene assigned.
- H2O + dTMP -> Orthophosphate + Thymidine in the cytoplasm. thymidylate 5'-phosphohydrolase (EC 3.1.3.5), encoded by COBRAProtein548 [BMD_2688].
- H+_e [extracellular] + Thymidine_e [extracellular] <-> H+ [cytoplasm] + Thymidine [cytoplasm]. Thymidine ion-coupled transport, encoded by COBRAProtein987 [BMD_3552] or COBRAProtein986 [BMD_2812] or COBRAProtein985 [BMD_0826].
- H+_e [extracellular] + Thymine [extracellular] <-> H+ [cytoplasm] + Thymine [cytoplasm]. thymine transport, encoded by COBRAProtein976 [BMD_0755] or COBRAProtein889 [BMD_2216] or COBRAProtein890 [BMD_3361].
- H2O + S-Adenosyl-L-homocysteine -> S-Ribosyl-L-homocysteine + Adenine in the cytoplasm. S-adenosylhomocysteine/5'-methylthioadenosine nucleosidase (mtnN) (EC 3.2.2.9), encoded by COBRAProtein78 [BMD_4582] or COBRAProtein77 [BMD_1621].
- Orthophosphate + Adenosine <-> Adenine + D-Ribose1-phosphate in the cytoplasm. purine-nucleoside phosphorylase (EC 2.4.2.1), encoded by COBRAProtein550 [BMD_4381] or COBRAProtein549 [BMD_4010].
- Adenine + 5-Phospho-alpha-D-ribose1-diphosphate <-> AMP + Diphosphate in the cytoplasm. hypoxanthine phosphoribosyltransferase/xanthine phosphoribosyltransferase (EC 2.4.2.7), encoded by COBRAProtein668 [BMD_4618].
- Orthophosphate + Deoxyadenosine <-> Adenine + 2-Deoxy-D-ribose1-phosphate in the cytoplasm. purine-nucleoside phosphorylase (EC 2.4.2.1), encoded by COBRAProtein550 [BMD_4381] or COBRAProtein549 [BMD_4010].
- 2-Deoxy-D-ribose5-phosphate <-> 2-Deoxy-D-ribose1-phosphate in the cytoplasm. phosphopentomutase (deoB) (EC 5.4.2.7), encoded by COBRAProtein305 [BMD_4382]. PMID 17086410, 13664899.
- Orthophosphate + Deoxyinosine <-> 2-Deoxy-D-ribose1-phosphate + Hypoxanthine in the cytoplasm. purine-nucleoside phosphorylase (EC 2.4.2.1), encoded by COBRAProtein550 [BMD_4381] or COBRAProtein549 [BMD_4010].
- Orthophosphate + Deoxyguanosine <-> 2-Deoxy-D-ribose1-phosphate + Guanine in the cytoplasm. purine-nucleoside phosphorylase (EC 2.4.2.1), encoded by COBRAProtein550 [BMD_4381] or COBRAProtein549 [BMD_4010].
- Orthophosphate + Deoxyuridine <-> 2-Deoxy-D-ribose1-phosphate + Uracil in the cytoplasm. purine-nucleoside phosphorylase (EC 2.4.2.1), encoded by COBRAProtein550 [BMD_4381] or COBRAProtein549 [BMD_4010].
- H+_e [extracellular] + Uracil_e [extracellular] <-> H+ [cytoplasm] + Uracil [cytoplasm]. Uracil ion-coupled transport, encoded by COBRAProtein976 [BMD_0755] or COBRAProtein889 [BMD_2216] or COBRAProtein890 [BMD_3361] or COBRAProtein975 [BMD_0266] or COBRAProtein977 [BMD_0949] or COBRAProtein978 [BMD_1193] or COBRAProtein979 [BMD_1268] or COBRAProtein982 [BMD_1870] or COBRAProtein980 [BMD_1433] or COBRAProtein981 [BMD_1454] or COBRAProtein983 [BMD_2505] or COBRAProtein984 [BMD_4244].
- 5-Phospho-alpha-D-ribose1-diphosphate + Guanine <-> Diphosphate + GMP in the cytoplasm. adenine phosphoribosyltransferase/hypoxanthine phosphoribosyltransferase/xanthine phosphoribosyltransferase (EC 2.4.2.7, 2.4.2.8, 2.4.2.22), no gene assigned.
- ATP + GMP <-> ADP + GDP in the cytoplasm. guanylate kinase (EC 2.7.4.8), encoded by COBRAProtein679 [BMD_4231].
- D-Ribose1-phosphate + Guanine <-> Orthophosphate + Guanosine in the cytoplasm. purine-nucleoside phosphorylase (EC 2.4.2.1), encoded by COBRAProtein550 [BMD_4381] or COBRAProtein549 [BMD_4010].
- Guanosine [extracellular] <-> Guanosine [cytoplasm]. transport guanosine, encoded by COBRAProtein987 [BMD_3552] or COBRAProtein986 [BMD_2812] or COBRAProtein985 [BMD_0826].
- H+_e [extracellular] + Guanine [extracellular] <-> H+ [cytoplasm] + Guanine [cytoplasm]. guanine transport in via proton symport, encoded by COBRAProtein987 [BMD_3552] or COBRAProtein986 [BMD_2812] or COBRAProtein985 [BMD_0826].
- 5-Phospho-alpha-D-ribose1-diphosphate + Hypoxanthine <-> Diphosphate + IMP in the cytoplasm. hypoxanthine phosphoribosyltransferase (EC 2.4.2.8), encoded by COBRAProtein672 [BMD_0088].
- 1-(5-Phosphoribosyl)-5-formamido-4-imidazolecarboxamide <-> H2O + IMP in the cytoplasm. phosphoribosylaminoimidazolecarboxamide formyltransferase / IMP cyclohydrolase (EC 3.5.4.10), encoded by COBRAProtein669 [BMD_0281].
- NAD+ + H2O + IMP -> NADH + H+ + Xanthosine5-phosphate in the cytoplasm. IMP dehydrogenase (guaB) (EC 1.1.1.205), encoded by COBRAProtein670 [BMD_0013].
- Ammonia + ATP + Xanthosine5-phosphate -> 2 H+ + AMP + Diphosphate + GMP in the cytoplasm. xanthosine-5'-phosphate:ammonia ligase (AMP-forming) (EC 6.3.5.2), encoded by COBRAProtein671 [BMD_0265].
- H2O + ATP + L-Glutamine + Xanthosine5-phosphate -> 2 H+ + AMP + Diphosphate + L-Glutamate + GMP in the cytoplasm. Xanthosine-5'-phosphate:L-glutamine amido-ligase (AMP-forming) (EC 6.3.5.2), encoded by COBRAProtein671 [BMD_0265].
- H2O + gly-glu-L <-> L-Glutamate + Glycine in the cytoplasm. aminopeptidase (EC 3.4.11.18), encoded by COBRAProtein218 [BMD_4809] or COBRAProtein215 [BMD_0156] or COBRAProtein216 [BMD_0304] or COBRAProtein217 [BMD_1590].
- L-Glutamate <-> D-Glutamate in the cytoplasm. glutamate racemase (EC 5.1.1.3), encoded by COBRAProtein457 [BMD_4692].
- ATP + L-Glutamate + tRNA(Glu) -> AMP + Diphosphate + L-Glutamyl-tRNA(Glu) in the cytoplasm. nondiscriminating glutamyl-tRNA synthetase (EC 6.1.1.24), encoded by COBRAProtein601 [BMD_0111].
- H+ + NADPH + L-Glutamyl-tRNA(Glu) -> NADP+ + tRNA(Glu) + (S)-4-Amino-5-oxopentanoate in the cytoplasm. glutamyl-tRNA reductase (EC 1.2.1.70), encoded by COBRAProtein602 [BMD_4672].
- (S)-4-Amino-5-oxopentanoate -> 5-Aminolevulinate in the cytoplasm. glutamate-1-semialdehyde 2,1-aminomutase (EC 5.4.3.8), encoded by COBRAProtein604 [BMD_4667] or COBRAProtein603 [BMD_0411].
- 2 5-Aminolevulinate -> 2 H2O + H+ + Porphobilinogen in the cytoplasm. 5-Aminolevulinate hydro-lyase(adding 5-aminolevulinate|porphobilinogen synthase (EC 4.2.1.24), encoded by COBRAProtein605 [BMD_4668].
- H2O + 4 Porphobilinogen -> 4 Ammonia + Hydroxymethylbilane in the cytoplasm. hydroxymethylbilane synthase (EC 2.5.1.61), encoded by COBRAProtein606 [BMD_4670].
- Hydroxymethylbilane -> H2O + UroporphyrinogenIII in the cytoplasm. uroporphyrinogen-III synthase (EC 4.2.1.75), encoded by COBRAProtein609 [BMD_4669] or COBRAProtein608 [BMD_2461].
- 4 H+ + UroporphyrinogenIII -> 4 CO2 + CoproporphyrinogenIII in the cytoplasm. uroporphyrinogen decarboxylase (EC 4.1.1.37), encoded by COBRAProtein607 [BMD_0601].
- 3 O2 + CoproporphyrinogenIII -> 3 H2O2 + CoproporphyrinIII in the cytoplasm. coproporphyrinogen III oxidase (coproporphyrin-forming) (EC 1.3.3.15), encoded by COBRAProtein611 [BMD_0603] or COBRAProtein1055 [BMD_3691].
- Fe2+ + CoproporphyrinIII -> 2 H+ + Fe-coproporphyrinIII in the cytoplasm. coproporphyrin ferrochelatase (EC 4.99.1.9), encoded by COBRAProtein615 [BMD_0602].
- 2 H2O + ATP + 5-Oxoproline <-> L-Glutamate + ADP + Orthophosphate in the cytoplasm. 5-oxo-L-proline amidohydrolase (ATP-hydrolysing) (EC 3.5.2.9), encoded by COBRAProtein1112 [BMD_2469].
- H2O + O2 + Glycine -> Ammonia + H2O2 + Glyoxylate in the cytoplasm. glycine oxidase (EC 1.4.3.19), encoded by COBRAProtein206 [BMD_0552].
- NADH + H+ + Glyoxylate <-> NAD+ + Glycolate in the cytoplasm. glyoxylate reductase (EC 1.1.1.26), encoded by COBRAProtein417 [BMD_4963].
- O2 + Glycolate -> H2O2 + Glyoxylate in the cytoplasm. glycolate oxidase (glcD) (EC 1.1.3.15), encoded by COBRAProtein380 [BMD_2893] or COBRAProtein378 [BMD_2891] or (COBRAProtein376 [BMD_2634] and COBRAProtein377 [BMD_2635]) or COBRAProtein379 [BMD_2892].
- H+ + 2 Glyoxylate -> CO2 + 2-Hydroxy-3-oxopropanoate in the cytoplasm. glyoxalate carboligase (EC 4.1.1.47), no gene assigned.
- NAD+ + D-Glycerate <-> NADH + H+ + 2-Hydroxy-3-oxopropanoate in the cytoplasm. 2-hydroxy-3-oxopropionate reductase (EC 1.1.1.60), encoded by COBRAProtein407 [BMD_1134].
- H2O + gly-asn-L <-> L-Asparagine + Glycine in the cytoplasm. aminopeptidase (EC 3.4.11.18), encoded by COBRAProtein219 [BMD_4947] or COBRAProtein218 [BMD_4809] or COBRAProtein215 [BMD_0156] or COBRAProtein216 [BMD_0304] or COBRAProtein217 [BMD_1590].
- H2O + L-Asparagine -> Ammonia + L-Aspartate in the cytoplasm. L-asparaginase (ansA, ansB) (EC 3.5.1.1), encoded by COBRAProtein9 [BMD_4338] or COBRAProtein8 [BMD_3733] or COBRAProtein7 [BMD_3100].
- L-Aspartate -> Ammonia + Fumarate in the cytoplasm. aspartate ammonia-lyase (aspA) (EC 4.3.1.1), encoded by COBRAProtein3 [BMD_1778] or COBRAProtein4 [BMD_3099].
- Fumarate + (S)-Dihydroorotate <-> Succinate + Orotate in the cytoplasm. dihydroorotate oxidase (EC 1.3.1.14), encoded by COBRAProtein701 [BMD_4238] and COBRAProtein702 [BMD_4239].
- 5-Phospho-alpha-D-ribose1-diphosphate + Orotate <-> Diphosphate + Orotidine5-phosphate in the cytoplasm. orotate phosphoribosyltransferase (EC 2.4.2.10), encoded by COBRAProtein703 [BMD_4236].
- H+ + Orotidine5-phosphate -> CO2 + UDP-N-acetylmuramoyl-L-alanyl-D-glutamyl-meso-2,6-diaminopimeloyl-D-alanyl-D-alanine in the cytoplasm. orotidine-5'-phosphate decarboxylase (EC 4.1.1.23), encoded by COBRAProtein704 [BMD_4237].
- ATP + Succinate + CoA <-> ADP + Orthophosphate + Succinyl-CoA in the cytoplasm. succinyl-CoA synthetase (EC 6.2.1.5), encoded by COBRAProtein277 [BMD_4192] and COBRAProtein276 [BMD_4191]. PMID 25885, 2450541, 9741972, 15927046.
- L-Homoserine + Succinyl-CoA -> CoA + O-Succinyl-L-homoserine in the cytoplasm. homoserine O-succinyltransferase (EC 2.3.1.46), encoded by COBRAProtein69 [BMD_1937].
- L-Cysteine + O-Succinyl-L-homoserine -> H+ + Succinate + Cystathionine in the cytoplasm. cystathionine gamma-synthase (metB) (EC 2.5.1.48), encoded by COBRAProtein71 [BMD_1878] or COBRAProtein70 [BMD_1396].
- H2O + Cystathionine -> Ammonia + 2-Oxobutanoate + L-Cysteine in the cytoplasm. L-cystathionine lysteine-lyase (EC 4.4.1.1), encoded by COBRAProtein214 [BMD_4580].
- H2O + L-Cysteine -> Pyruvate + Ammonia + Hydrogensulfide in the cytoplasm. cystathionine beta-lyase (metC) (EC 4.4.1.8), encoded by COBRAProtein65 [BMD_4937] or COBRAProtein64 [BMD_1397].
- Hydrogensulfide + O-Succinyl-L-homoserine -> H+ + Succinate + L-Homocysteine in the cytoplasm. cystathionine gamma-synthase (metB) (EC 2.5.1.48), encoded by COBRAProtein71 [BMD_1878] or COBRAProtein70 [BMD_1396].
- L-Homocysteine + 5-Methyltetrahydrofolate -> Tetrahydrofolate + L-Methionine in the cytoplasm. 5-methyltetrahydrofolate-homocysteine methyltransferase (EC 2.1.1.13), encoded by COBRAProtein230 [BMD_1273].
- H2O + L-Methionine -> Ammonia + 2-Oxobutanoate + Methanethiol in the cytoplasm. L-methionine methanethiol-lyase (deaminating;2-oxobutanoate-forming) (EC 4.4.1.11), encoded by COBRAProtein92 [BMD_1512].
- H2O + selenomethionine <-> Ammonia + 2-Oxobutanoate + Methylselenol in the cytoplasm. methionine-gamma-lyase (EC 4.4.1.11), encoded by COBRAProtein92 [BMD_1512].
- Ammonia + 2-Oxobutanoate + Hydrogensulfide -> H2O + L-Homocysteine in the cytoplasm. homocysteine gamma-lyase (EC 4.4.1.2), encoded by COBRAProtein214 [BMD_4580].
- H2O + L-Methionine + thioredoxindisulfide <-> thioredoxindithiol + L-methionineS-oxide in the cytoplasm. L-methionine R-oxide reductase (trdrd) (EC 1.8.4.14), encoded by COBRAProtein208 [BMD_4794].
- Thiosulfate + thioredoxindithiol + O-Acetyl-L-homoserine -> H+ + L-Homocysteine + Acetate + Sulfite + thioredoxindisulfide in the cytoplasm. cystathionine gamma-synthase (metB) (EC 2.5.1.48, 2.5.1.49), encoded by COBRAProtein71 [BMD_1878] or COBRAProtein70 [BMD_1396] or COBRAProtein223 [BMD_0817].
- 4 H+ + 3 NADPH + Sulfite -> 3 H2O + 3 NADP+ + Hydrogensulfide in the cytoplasm. sulfite reductase (NADPH) (EC 1.8.1.2), encoded by COBRAProtein456 [BMD_3122] and COBRAProtein455 [BMD_3121].
- 2 Phosphatidylglycerol dihexadecanoyl <-> Sulfite + Palmitoylcardiolipin (B. subtilis) in the cytoplasm. palmitoyl-cardiolipin synthase (EC 2.7.8.0), encoded by COBRAProtein506 [BMD_5173] or COBRAProtein505 [BMD_1477] or COBRAProtein504 [BMD_0720] or COBRAProtein503 [BMD_0484].
- 2 Phosphatidylglycerol ditetradecanoyl <-> Sulfite + Myristoylcardiolipin (B. subtilis) in the cytoplasm. myristoyl-cardiolipin synthase (EC 2.7.8.0), encoded by COBRAProtein506 [BMD_5173] or COBRAProtein505 [BMD_1477] or COBRAProtein504 [BMD_0720] or COBRAProtein503 [BMD_0484].
- 2 Diisoheptadecanoylphosphatidylglycerol <-> Sulfite + Isoheptadecanoylcardiolipin (B. subtilis) in the cytoplasm. isoheptadecanoyl-cardiolipin synthase (EC 2.7.8.0), encoded by COBRAProtein506 [BMD_5173] or COBRAProtein505 [BMD_1477] or COBRAProtein504 [BMD_0720] or COBRAProtein503 [BMD_0484].
- 2 Dianteisoheptadecanoylphosphatidylglycerol <-> Sulfite + Anteisoheptadecanoylcardiolipin (B. subtilis) in the cytoplasm. anteisoheptadecanoyl-cardiolipin synthase (EC 2.7.8.0), encoded by COBRAProtein506 [BMD_5173] or COBRAProtein505 [BMD_1477] or COBRAProtein504 [BMD_0720] or COBRAProtein503 [BMD_0484].
- 2 Diisopentadecanoylphosphatidylglycerol <-> Sulfite + Isopentadecanoylcardiolipin (B. subtilis) in the cytoplasm. anteisopentadecanoyl-cardiolipin synthase (EC 2.7.8.0), encoded by COBRAProtein506 [BMD_5173] or COBRAProtein505 [BMD_1477] or COBRAProtein504 [BMD_0720] or COBRAProtein503 [BMD_0484].
- 2 Dianteisopentadecanoylphosphatidylglycerol <-> Sulfite + Anteisopentadecanoylcardiolipin (B. subtilis) in the cytoplasm. isohexadecanoyl-cardiolipin synthase (EC 2.7.8.0), encoded by COBRAProtein506 [BMD_5173] or COBRAProtein505 [BMD_1477] or COBRAProtein504 [BMD_0720] or COBRAProtein503 [BMD_0484].
- 2 Diisohexadecanoylphosphatidylglycerol <-> Sulfite + Isohexadecanoylcardiolipin (B. subtilis) in the cytoplasm. diacylglycerol kinase (n-C14:0) (EC 2.7.1.107), encoded by COBRAProtein501 [BMD_0295].
- 2 Diisohexadecanoylphosphatidylglycerol <-> Glycerol + Isohexadecanoylcardiolipin (B. subtilis) in the cytoplasm. isohexadecanoyl-cardiolipin synthase (EC 2.7.8.0), encoded by COBRAProtein506 [BMD_5173] or COBRAProtein505 [BMD_1477] or COBRAProtein504 [BMD_0720] or COBRAProtein503 [BMD_0484].
- H2O + 3-beta-D-Galactosyl-sn-glycerol <-> D-Galactose + Glycerol in the cytoplasm. alpha-galactosidase (EC 3.2.1.22), encoded by COBRAProtein333 [BMD_2737] or COBRAProtein332 [BMD_0459].
- H2O + Stachyose <-> D-Galactose + Raffinose in the cytoplasm. alpha-galactosidase (EC 3.2.1.22), encoded by COBRAProtein333 [BMD_2737] or COBRAProtein332 [BMD_0459].
- H2O + Melibiitol <-> D-Galactose + D-Sorbitol in the cytoplasm. alpha-galactosidase (EC 3.2.1.22), encoded by COBRAProtein333 [BMD_2737] or COBRAProtein332 [BMD_0459].
- H2O + Epimelibiose <-> D-Galactose + D-Mannose in the cytoplasm. alpha-galactosidase (EC 3.2.1.22), encoded by COBRAProtein333 [BMD_2737] or COBRAProtein332 [BMD_0459].
- H2O + alpha-D-galactosyl-(1->3)-1D-myo-inositol <-> D-Galactose + myo-Inositol in the cytoplasm. alpha-galactosidase (EC 3.2.1.22), encoded by COBRAProtein333 [BMD_2737] or COBRAProtein332 [BMD_0459]. PMID 17086410, 2450541, 9741972.
- D-Galactose <-> alpha-D-Galactose in the cytoplasm. aldose 1-epimerase (EC 5.1.3.3), encoded by COBRAProtein1077 [BMD_1850].
- ATP + alpha-D-Galactose <-> H+ + ADP + alpha-D-Galactose1-phosphate in the cytoplasm. galactokinase (EC 2.7.1.6), encoded by COBRAProtein329 [BMD_0689].
- UDP-glucose + alpha-D-Galactose1-phosphate <-> D-Glucose1-phosphate + UDP-D-galactose in the cytoplasm. glucokinase (EC 2.7.7.12), encoded by COBRAProtein330 [BMD_0690].
- D-Glucose6-phosphate <-> D-Glucose1-phosphate in the cytoplasm. alpha-D-Glucose 1-phosphate 1,6-phosphomutase (EC 5.4.2.2), encoded by COBRAProtein248 [BMD_1106] or COBRAProtein247 [BMD_0536].
- H+ + D-Glucose1-phosphate + UTP -> Diphosphate + UDP-glucose in the cytoplasm. UTP-glucose-1-phosphate uridylyltransferase (galU) (EC 2.7.7.9), encoded by COBRAProtein316 [BMD_5117] or COBRAProtein315 [BMD_2073] or COBRAProtein314 [BMD_1126].
- UDP-glucose <-> UDP-D-galactose in the cytoplasm. UDP-glucose 4-epimerase (galE) (EC 5.1.3.2), encoded by COBRAProtein331 [BMD_1046].
- UDP-glucose + Diglucosyl-1,2 dipalmitoylglycerol <-> UDP + Triglucosyl-1,2 dipalmitoylglycerol in the cytoplasm. palmitoyl-UDP-glucosyltransferase (triglucosyl) (EC 2.4.1.315), encoded by COBRAProtein500 [BMD_1644].
- UDP-glucose + Diglucosyl-1,2 dimyristoylglycerol <-> UDP + Triglucosyl-1,2 dimyristoylglycerol in the cytoplasm. myristoyl-UDP-glucosyltransferase (triglucosyl) (EC 2.4.1.315), encoded by COBRAProtein500 [BMD_1644].
- UDP-glucose + Diglucosyl-1,2 distearoylglycerol <-> UDP + Triglucosyl-1,2 distearoylglycerol in the cytoplasm. stearoyl-UDP-glucosyltransferase (triglucosyl) (EC 2.4.1.315), encoded by COBRAProtein500 [BMD_1644].
- UDP-glucose + Diglucosyl-1,2 diisoheptadecanoylglycerol <-> UDP + Triglucosyl-1,2 diisoheptadecanoylglycerol in the cytoplasm. isoheptadecanoyl-UDP-glucosyltransferase (triglucosyl) (EC 2.4.1.315), encoded by COBRAProtein500 [BMD_1644].
- UDP-glucose + Diglucosyl-1,2 dianteisoheptadecanoylglycerol <-> UDP + Triglucosyl-1,2 dianteisoheptadecanoylglycerol in the cytoplasm. anteisoheptadecanoyl-UDP-glucosyltransferase (triglucosyl) (EC 2.4.1.315), encoded by COBRAProtein500 [BMD_1644].
- UDP-glucose + Diglucosyl-1,2 diisotetradecanoylglycerol <-> UDP + Triglucosyl-1,2 diisotetradecanoylglycerol in the cytoplasm. isotetradecanoyl-UDP-glucosyltransferase (triglucosyl) (EC 2.4.1.315), encoded by COBRAProtein500 [BMD_1644].
- UDP-glucose + Diglucosyl-1,2 diisopentadecanoylglycerol <-> UDP + Triglucosyl-1,2 diisopentadecanoylglycerol in the cytoplasm. isopentadecanoyl-UDP-glucosyltransferase (triglucosyl) (EC 2.4.1.315), encoded by COBRAProtein500 [BMD_1644].
- UDP-glucose + Diglucosyl-1,2 dianteisopentadecanoylglycerol <-> UDP + Triglucosyl-1,2 dianteisopentadecanoylglycerol in the cytoplasm. anteisopentadecanoyl-UDP-glucosyltransferase (triglucosyl) (EC 2.4.1.315), encoded by COBRAProtein500 [BMD_1644].
- UDP-glucose + Diglucosyl-1,2 diisohexadecanoylglycerol <-> UDP + Triglucosyl-1,2 diisohexadecanoylglycerol in the cytoplasm. isohexadecanoyl-UDP-glucosyltransferase (triglucosyl) (EC 2.4.1.315), encoded by COBRAProtein500 [BMD_1644].
- UDP-glucose + 1,2-Diacyl-sn-glycerol dihexadecanoyl <-> UDP + Monoglucosyl-1,2 dipalmitoylglycerol in the cytoplasm. palmitoyl-UDP-glucosyltransferase (monoglucosyl) (EC 2.4.1.315), encoded by COBRAProtein500 [BMD_1644].
- UDP-glucose + Monoglucosyl-1,2 dipalmitoylglycerol <-> Diglucosyl-1,2 dipalmitoylglycerol + UDP in the cytoplasm. palmitoyl-UDP-glucosyltransferase (diglucosyl), encoded by COBRAProtein1100 [BMD_1450].
- Diglucosyl-1,2 dipalmitoylglycerol + 24 CDP-glycerol <-> 24 CMP + Palmitoyllipoteichoic acid (n=24), linked, unsubstituted in the cytoplasm. palmitoyl-lipoteichoic acid synthesis (n=24), linked, unsubstituted (EC 2.7.8.33, 2.7.8.35), encoded by COBRAProtein1101 [BMD_5112].
- 24 UDP-glucose + Palmitoyllipoteichoic acid (n=24), linked, unsubstituted <-> 24 UDP + Palmitoyllipoteichoic acid (n=24), linked, glucose substituted in the cytoplasm. palmitoyl-lipoteichoic acid synthesis (n=24), linked, glucose substituted (EC 2.4.1.187), encoded by COBRAProtein1091 [BMD_5115].
- 24 UDP-N-acetyl-D-glucosamine + Palmitoyllipoteichoic acid (n=24), linked, unsubstituted <-> 24 UDP + Palmitoyllipoteichoic acid (n=24), linked, N-acetyl-D-glucosamine in the cytoplasm. palmitoyl-lipoteichoic acid synthesis (n=24), linked, N-acetylglucosamine substituted (EC 2.7.8.0), encoded by COBRAProtein1099 [BMD_5109].
- UDP-glucose + 1,2-Diacyl-sn-glycerol ditetradecanoyl <-> UDP + Monoglucosyl-1,2 dimyristoylglycerol in the cytoplasm. myristoyl-UDP-glucosyltransferase (monoglucosyl) (EC 2.4.1.315), encoded by COBRAProtein500 [BMD_1644].
- UDP-glucose + Monoglucosyl-1,2 dimyristoylglycerol <-> UDP + Diglucosyl-1,2 dimyristoylglycerol in the cytoplasm. myristoyl-UDP-glucosyltransferase (diglucosyl), encoded by COBRAProtein1100 [BMD_1450].
- Diglucosyl-1,2 dimyristoylglycerol + 24 CDP-glycerol <-> 24 CMP + Myristoyllipoteichoic acid (n=24), linked, unsubstituted in the cytoplasm. myristoyl-lipoteichoic acid synthesis (n=24), linked, unsubstituted (EC 2.7.8.33, 2.7.8.35), encoded by COBRAProtein1101 [BMD_5112].
- 24 UDP-glucose + Myristoyllipoteichoic acid (n=24), linked, unsubstituted <-> 24 UDP + Myristoyllipoteichoic acid (n=24), linked, glucose substituted in the cytoplasm. myristoyl-lipoteichoic acid synthesis (n=24), linked, glucose substituted (EC 2.4.1.187), encoded by COBRAProtein1091 [BMD_5115].
- 24 UDP-N-acetyl-D-glucosamine + Myristoyllipoteichoic acid (n=24), linked, unsubstituted <-> 24 UDP + Myristoyllipoteichoic acid (n=24), linked, N-acetyl-D-glucosamine in the cytoplasm. myristoyl-lipoteichoic acid synthesis (n=24), linked, N-acetylglucosamine substituted (EC 2.7.8.0), encoded by COBRAProtein1099 [BMD_5109].
- UDP-glucose + 1,2-Diacyl-sn-glycerol dioctadecanoyl <-> UDP + Monoglucosyl-1,2 distearoylglycerol in the cytoplasm. stearoyl-UDP-glucosyltransferase (monoglucosyl) (EC 2.4.1.315), encoded by COBRAProtein500 [BMD_1644].
- UDP-glucose + Monoglucosyl-1,2 distearoylglycerol <-> UDP + Diglucosyl-1,2 distearoylglycerol in the cytoplasm. stearoyl-UDP-glucosyltransferase (diglucosyl), encoded by COBRAProtein1100 [BMD_1450].
- Diglucosyl-1,2 distearoylglycerol + 24 CDP-glycerol <-> 24 CMP + Stearoyllipoteichoic acid (n=24), linked, unsubstituted in the cytoplasm. stearoyl-lipoteichoic acid synthesis (n=24), linked, unsubstituted (EC 2.7.8.33, 2.7.8.35), encoded by COBRAProtein1101 [BMD_5112].
- 24 UDP-glucose + Stearoyllipoteichoic acid (n=24), linked, unsubstituted <-> 24 UDP + Stearoyllipoteichoic acid (n=24), linked, glucose substituted in the cytoplasm. stearoyl-lipoteichoic acid synthesis (n=24), linked, glucose substituted (EC 2.4.1.187), encoded by COBRAProtein1091 [BMD_5115].
- 24 UDP-N-acetyl-D-glucosamine + Stearoyllipoteichoic acid (n=24), linked, unsubstituted <-> 24 UDP + Stearoyllipoteichoic acid (n=24), linked, N-acetyl-D-glucosamine in the cytoplasm. stearoyl-lipoteichoic acid synthesis (n=24), linked, N-acetylglucosamine substituted (EC 2.7.8.0), encoded by COBRAProtein1099 [BMD_5109].
- UDP-glucose + 1,2-Diisoheptadecanoyl-sn-glycerol <-> UDP + Monoglucosyl-1,2 diisoheptadecanoylglycerol in the cytoplasm. isoheptadecanoyl-UDP-glucosyltransferase (monoglucosyl) (EC 2.4.1.315), encoded by COBRAProtein500 [BMD_1644].
- UDP-glucose + Monoglucosyl-1,2 diisoheptadecanoylglycerol <-> UDP + Diglucosyl-1,2 diisoheptadecanoylglycerol in the cytoplasm. isoheptadecanoyl-UDP-glucosyltransferase (diglucosyl), encoded by COBRAProtein1100 [BMD_1450].
- Diglucosyl-1,2 diisoheptadecanoylglycerol + 24 CDP-glycerol <-> 24 CMP + Isoheptadecanoyllipoteichoic acid (n=24), linked, unsubstituted in the cytoplasm. isoheptadecanoyl-lipoteichoic acid synthesis (n=24), linked, unsubstituted (EC 2.7.8.33, 2.7.8.35), encoded by COBRAProtein1101 [BMD_5112].
- 24 UDP-glucose + Isoheptadecanoyllipoteichoic acid (n=24), linked, unsubstituted <-> 24 UDP + Isoheptadecanoyllipoteichoic acid (n=24), linked, glucose substituted in the cytoplasm. isoheptadecanoyl-lipoteichoic acid synthesis (n=24), linked, glucose substituted (EC 2.4.1.187), encoded by COBRAProtein1091 [BMD_5115].
- 24 UDP-N-acetyl-D-glucosamine + Isoheptadecanoyllipoteichoic acid (n=24), linked, unsubstituted <-> 24 UDP + Isoheptadecanoyllipoteichoic acid (n=24), linked, N-acetyl-D-glucosamine in the cytoplasm. isoheptadecanoyl-lipoteichoic acid synthesis (n=24), linked, N-acetylglucosamine substituted (EC 2.7.8.0), encoded by COBRAProtein1099 [BMD_5109].
- UDP-glucose + 1,2-Dianteisoheptadecanoyl-sn-glycerol <-> UDP + Monoglucosyl-1,2 dianteisoheptadecanoylglycerol in the cytoplasm. anteisoheptadecanoyl-UDP-glucosyltransferase (monoglucosyl) (EC 2.4.1.315), encoded by COBRAProtein500 [BMD_1644].
- UDP-glucose + Monoglucosyl-1,2 dianteisoheptadecanoylglycerol <-> UDP + Diglucosyl-1,2 dianteisoheptadecanoylglycerol in the cytoplasm. anteisoheptadecanoyl-UDP-glucosyltransferase (diglucosyl), encoded by COBRAProtein1100 [BMD_1450].
- Diglucosyl-1,2 dianteisoheptadecanoylglycerol + 24 CDP-glycerol <-> 24 CMP + Anteisoheptadecanoyllipoteichoic acid (n=24), linked, unsubstituted in the cytoplasm. anteisoheptadecanoyl-lipoteichoic acid synthesis (n=24), linked, unsubstituted (EC 2.7.8.33, 2.7.8.35), encoded by COBRAProtein1101 [BMD_5112].
- 24 UDP-glucose + Anteisoheptadecanoyllipoteichoic acid (n=24), linked, unsubstituted <-> 24 UDP + Anteisoheptadecanoyllipoteichoic acid (n=24), linked, glucose substituted in the cytoplasm. anteisoheptadecanoyl-lipoteichoic acid synthesis (n=24), linked, glucose substituted (EC 2.4.1.187), encoded by COBRAProtein1091 [BMD_5115].
- 24 UDP-N-acetyl-D-glucosamine + Anteisoheptadecanoyllipoteichoic acid (n=24), linked, unsubstituted <-> 24 UDP + Anteisoheptadecanoyllipoteichoic acid (n=24), linked, N-acetyl-D-glucosamine in the cytoplasm. anteisoheptadecanoyl-lipoteichoic acid synthesis (n=24), linked, N-acetylglucosamine substituted (EC 2.7.8.0), encoded by COBRAProtein1099 [BMD_5109].
- UDP-glucose + 1,2-Diisotetradecanoyl-sn-glycerol <-> UDP + Monoglucosyl-1,2 diisotetradecanoylglycerol in the cytoplasm. isotetradecanoyl-UDP-glucosyltransferase (monoglucosyl) (EC 2.4.1.315), encoded by COBRAProtein500 [BMD_1644].
- UDP-glucose + Monoglucosyl-1,2 diisotetradecanoylglycerol <-> UDP + Diglucosyl-1,2 diisotetradecanoylglycerol in the cytoplasm. isotetradecanoyl-UDP-glucosyltransferase (diglucosyl), encoded by COBRAProtein1100 [BMD_1450].
- Diglucosyl-1,2 diisotetradecanoylglycerol + 24 CDP-glycerol <-> 24 CMP + Isotetradecanoyllipoteichoic acid (n=24), linked, unsubstituted in the cytoplasm. isotetradecanoyl-lipoteichoic acid synthesis (n=24), linked, unsubstituted (EC 2.7.8.33, 2.7.8.35), encoded by COBRAProtein1101 [BMD_5112].
- 24 UDP-glucose + Isotetradecanoyllipoteichoic acid (n=24), linked, unsubstituted <-> 24 UDP + Isotetradecanoyllipoteichoic acid (n=24), linked, glucose substituted in the cytoplasm. isotetradecanoyl-lipoteichoic acid synthesis (n=24), linked, glucose substituted (EC 2.4.1.187), encoded by COBRAProtein1091 [BMD_5115].
- 24 UDP-N-acetyl-D-glucosamine + Isotetradecanoyllipoteichoic acid (n=24), linked, unsubstituted <-> 24 UDP + Isotetradecanoyllipoteichoic acid (n=24), linked, N-acetyl-D-glucosamine in the cytoplasm. isotetradecanoyl-lipoteichoic acid synthesis (n=24), linked, N-acetylglucosamine substituted (EC 2.7.8.0), encoded by COBRAProtein1099 [BMD_5109].
- UDP-glucose + 1,2-Diisopentadecanoyl-sn-glycerol <-> UDP + Monoglucosyl-1,2 diisopentadecanoylglycerol in the cytoplasm. isopentadecanoyl-UDP-glucosyltransferase (monoglucosyl) (EC 2.4.1.315), encoded by COBRAProtein500 [BMD_1644].
- UDP-glucose + Monoglucosyl-1,2 diisopentadecanoylglycerol <-> UDP + Diglucosyl-1,2 diisopentadecanoylglycerol in the cytoplasm. isopentadecanoyl-UDP-glucosyltransferase (diglucosyl), encoded by COBRAProtein1100 [BMD_1450].
- Diglucosyl-1,2 diisopentadecanoylglycerol + 24 CDP-glycerol <-> 24 CMP + Isopentadecanoyllipoteichoic acid (n=24), linked, unsubstituted in the cytoplasm. isopentadecanoyl-lipoteichoic acid synthesis (n=24), linked, unsubstituted (EC 2.7.8.33, 2.7.8.35), encoded by COBRAProtein1101 [BMD_5112].
- 24 UDP-glucose + Isopentadecanoyllipoteichoic acid (n=24), linked, unsubstituted <-> 24 UDP + Isopentadecanoyllipoteichoic acid (n=24), linked, glucose substituted in the cytoplasm. isopentadecanoyl-lipoteichoic acid synthesis (n=24), linked, glucose substituted (EC 2.4.1.187), encoded by COBRAProtein1091 [BMD_5115].
- 24 UDP-N-acetyl-D-glucosamine + Isopentadecanoyllipoteichoic acid (n=24), linked, unsubstituted <-> 24 UDP + Isopentadecanoyllipoteichoic acid (n=24), linked, N-acetyl-D-glucosamine in the cytoplasm. isopentadecanoyl-lipoteichoic acid synthesis (n=24), linked, N-acetylglucosamine substituted (EC 2.7.8.0), encoded by COBRAProtein1099 [BMD_5109].
- UDP-glucose + 1,2-Dianteisopentadecanoyl-sn-glycerol <-> UDP + Monoglucosyl-1,2 dianteisopentadecanoylglycerol in the cytoplasm. anteisopentadecanoyl-UDP-glucosyltransferase (monoglucosyl) (EC 2.4.1.315), encoded by COBRAProtein500 [BMD_1644].
- UDP-glucose + Monoglucosyl-1,2 dianteisopentadecanoylglycerol <-> UDP + Diglucosyl-1,2 dianteisopentadecanoylglycerol in the cytoplasm. anteisopentadecanoyl-UDP-glucosyltransferase (diglucosyl), encoded by COBRAProtein1100 [BMD_1450].
- Diglucosyl-1,2 dianteisopentadecanoylglycerol + 24 CDP-glycerol <-> 24 CMP + Anteisopentadecanoyllipoteichoic acid (n=24), linked, unsubstituted in the cytoplasm. anteisopentadecanoyl-lipoteichoic acid synthesis (n=24), linked, unsubstituted (EC 2.7.8.33, 2.7.8.35), encoded by COBRAProtein1101 [BMD_5112].